Lactobacillus ruminis DSM 20403 = NBRC 102161 (Tjmoutinho/Lactobacillus): genome-scale metabolic model of Ligilactobacillus ruminis DSM 20403 = NBRC 102161
File 1423798.3.xml in the GitHub repository Tjmoutinho/Lactobacillus.

The model has 1053 reactions, 1140 metabolites and 473 genes. Metabolites by compartment: cytosol 1056, extracellular 84.
The model file names no subsystems; reactions are grouped by the subsystem or pathway that their identifiers have in BiGG, VMH, KEGG or MetaCyc, so a group may be only a fragment of its pathway.

Subsystems (reactions, genes):
- Reactions with no subsystem: 349, 193
- Transport: 85, 65
- Exchange and demand reactions: 85, 0
- Purine metabolism: 39, 35
- Pyrimidine metabolism: 37, 34
- Porphyrin and chlorophyll metabolism: 23, 1
- Arginine and proline metabolism: 20, 15
- Glycolysis / Gluconeogenesis: 19, 26
- Fatty acid biosynthesis: 18, 5
- Glycine, serine and threonine metabolism: 15, 18
- Alanine, aspartate and glutamate metabolism: 14, 16
- Amino sugar and nucleotide sugar metabolism: 14, 15
- Galactose metabolism: 13, 10
- Histidine metabolism: 13, 12
- Cysteine and methionine metabolism: 12, 12
- Pentose phosphate pathway: 11, 12
- Pantothenate and CoA biosynthesis: 10, 5
- Nicotinate and nicotinamide metabolism: 10, 11
- One carbon pool by folate: 10, 6
- Starch and sucrose metabolism: 9, 7
- Glycerophospholipid metabolism: 9, 9
- Phenylalanine, tyrosine and tryptophan biosynthesis: 9, 8
- Terpenoid backbone biosynthesis: 9, 8
- Pentose and glucuronate interconversions: 8, 8
- Peptidoglycan biosynthesis: 7, 5
- Streptomycin biosynthesis: 7, 9
- Propanoate metabolism: 7, 8
- Lysine biosynthesis: 7, 4
- Vitamin B6 metabolism: 7, 5
- Fructose and mannose metabolism: 7, 7
- Pyruvate metabolism: 7, 8
- Naphthalene degradation: 7, 4
- Ubiquinone and other terpenoid-quinone biosynthesis: 7, 4
- Primary bile acid biosynthesis: 6, 3
- Anthocyanin biosynthesis: 6, 1
- Citrate cycle (TCA cycle): 5, 3
- Folate biosynthesis: 4, 2
- Atrazine degradation: 4, 3
- Steroid biosynthesis: 4, 1
- Retinol metabolism: 4, 4
- Carbon fixation in photosynthetic organisms: 4, 4
- Sphingolipid metabolism: 3, 2
- Methane metabolism: 3, 5
- Phenylalanine metabolism: 3, 5
- Glycerolipid metabolism: 3, 5
- Geraniol degradation: 3, 1
- Valine, leucine and isoleucine degradation: 3, 1
- Drug metabolism - cytochrome P450: 3, 3
- Glyoxylate and dicarboxylate metabolism: 3, 3
- Glutathione metabolism: 3, 3
- Tryptophan metabolism: 3, 2
- Thiamine metabolism: 3, 3
- D-Glutamine and D-glutamate metabolism: 3, 3
- Limonene and pinene degradation: 2, 1
- beta-Alanine metabolism: 2, 2
- Ascorbate and aldarate metabolism: 2, 3
- Taurine and hypotaurine metabolism: 2, 3
- Inositol phosphate metabolism: 2, 1
- Riboflavin metabolism: 2, 1
- Aminobenzoate degradation: 2, 2
- Ether lipid metabolism: 2, 1
- Polycyclic aromatic hydrocarbon degradation: 2, 1
- Lysine degradation: 2, 1
- Chloroalkane and chloroalkene degradation: 2, 3
- Fatty Acid Degradation: 2, 3
- D-Alanine metabolism: 2, 1
- Carotenoid biosynthesis: 2, 5
- Glycosphingolipid biosynthesis - ganglio series: 2, 2
- Drug metabolism - other enzymes: 2, 2
- Tyrosine metabolism: 2, 3
- Biosynthesis of siderophore group nonribosomal peptides: 1, 2
- S-adenosyl-L-methionine cycle I: 1, 1
- superpathway of purines degradation in plants: 1, 1
- (aminomethyl)phosphonate degradation: 1, 1
- Phosphonate and phosphinate metabolism: 1, 1
- pyruvate fermentation to opines: 1, 1
- L-proline biosynthesis II (from arginine): 1, 1
- poly(ribitol phosphate) wall teichoic acid biosynthesis I (B. subtilis): 1, 1
- fructan biosynthesis: 1, 1
- glycerol degradation I: 1, 2
- citrate lyase activation: 1, 1
- Clavulanic acid biosynthesis: 1, 2
- Synthesis and degradation of ketone bodies: 1, 1
- succinoglycan biosynthesis: 1, 1
- Butanoate metabolism: 1, 1
- rubber biosynthesis: 1, 1
- Nitrogen metabolism: 1, 1
- sophoraflavanone G biosynthesis: 1, 1
- glycerol degradation V: 1, 4
- heterolactic fermentation: 1, 1
- ATP biosynthesis: 1, 5
- Caprolactam degradation: 1, 1
- Lipopolysaccharide biosynthesis: 1, 1
- superpathway of methylglyoxal degradation: 1, 1
- dibenzothiophene desulfurization: 1, 1
- lactose degradation II: 1, 1
- Cyanoamino acid metabolism: 1, 1
- Metabolism of xenobiotics by cytochrome P450: 1, 3
- Benzoate degradation: 1, 1
- L-lysine biosynthesis V: 1, 1
- Sesquiterpenoid and triterpenoid biosynthesis: 1, 1
- Styrene degradation: 1, 1
- C5-Branched dibasic acid metabolism: 1, 1
- sedoheptulose bisphosphate bypass: 1, 3
- pentose phosphate pathway (oxidative branch) I: 1, 1
- 2'-deoxymugineic acid phytosiderophore biosynthesis: 1, 1
- superpathway of pentose and pentitol degradation: 1, 1
- enterobacterial common antigen biosynthesis: 1, 0
- L-isoleucine degradation I: 1, 0
- superpathway of ergosterol biosynthesis I: 1, 0
- L-leucine degradation I: 1, 0
- superpathway of chorismate metabolism: 1, 0

Biomass reaction GramPositiveBiomass auto biomass: 41.2914 ATP + 0.00793966 NAD + 0.00793966 NADP + 0.00793966 CoA + 0.00793966 FAD + 0.00793966 Pyridoxal phosphate + 0.00793966 S-Adenosyl-L-methionine + 0.261005 L-Glutamate + 0.00793966 Heme + 0.00793966 Mn2+ + 0.409331 Glycine + 0.00793966 Zn2+ + 0.267561 L-Alanine + 0.0424026 GTP + 0.323695 L-Lysine + 0.148326 L-Aspartate + 0.00793966 GSH + 0.00793966 Sulfate + 0.193398 L-Arginine + 0.0261242 CTP + 0.261005 L-Glutamine + 0.216753 L-Serine + 0.00793966 TPP + 0.00793966 Cu2+ + 0.113498 L-Methionine + 0.0282247 UTP + 0.00793966 Ca2+ + 0.0544956 L-Tryptophan + 0.176189 L-Phenylalanine + 41.257 H+ + 0.11104 L-Tyrosine + 0.056954 L-Cysteine + 0.00793966 Tetrahydrofolate + 0.00793966 Cl- + 0.34746 L-Leucine + 0.0152141 dATP + 0.00793966 Putrescine + 0.0819482 L-Histidine + 0.161028 L-Proline + 0.148326 L-Asparagine + 0.00793966 Co2+ + 0.307716 L-Valine + 0.186842 L-Threonine + 0.00793966 Calomide + 0.00793966 10-Formyltetrahydrofolate + 0.00793966 K+ + 0.00793966 Riboflavin + 0.0116612 dGTP + 0.00793966 Mg + 0.00793966 Spermidine + 0.270429 L-Isoleucine + 0.00793966 5-Methyltetrahydrofolate + 0.0116612 dCTP + 0.0152141 TTP + 0.00793966 Siroheme + 0.00180606 Bactoprenyl diphosphate + 0.00793966 Fe2+ + 0.00793966 fe3 + 0.00180606 tcam + 0.00793966 ACP + 0.00793966 2-Demethylmenaquinone 8 + 0.00793966 Menaquinone 8 + 0.00858713 phosphatidylethanolamine dioctadecanoyl + 0.00858713 Phosphatidylglycerol dioctadecanoyl + 0.00793966 Ubiquinone-8 + 0.00180606 Peptidoglycan polymer (n subunits) + 0.00180606 glycerol teichoic acid (n=45), linked, unsubstituted + 0.00180606 glycerol teichoic acid (n=45), linked, D-ala substituted + 0.00180606 glycerol teichoic acid (n=45), linked, glucose substituted + 0.00858713 Diisoheptadecanoylphosphatidylethanolamine + 0.00858713 Dianteisoheptadecanoylphosphatidylethanolamine + 0.00858713 Diisoheptadecanoylphosphatidylglycerol + 0.00858713 Dianteisoheptadecanoylphosphatidylglycerol + 0.00180606 Stearoyllipoteichoic acid (n=24), linked, unsubstituted + 0.00180606 Isoheptadecanoyllipoteichoic acid (n=24), linked, unsubstituted + 0.00180606 Anteisoheptadecanoyllipoteichoic acid (n=24), linked, unsubstituted + 0.00180606 Stearoyllipoteichoic acid (n=24), linked, glucose substituted + 0.00180606 Isoheptadecanoyllipoteichoic acid (n=24), linked, glucose substituted + 0.00180606 Anteisoheptadecanoyllipoteichoic acid (n=24), linked, glucose substituted + 0.00180606 Stearoyllipoteichoic acid (n=24), linked, N-acetyl-D-glucosamine + 0.00180606 Isoheptadecanoyllipoteichoic acid (n=24), linked, N-acetyl-D-glucosamine + 0.00180606 Anteisoheptadecanoyllipoteichoic acid (n=24), linked, N-acetyl-D-glucosamine + 0.00180606 Stearoyllipoteichoic acid (n=24), linked, D-alanine substituted + 0.00180606 Isoheptadecanoyllipoteichoic acid (n=24), linked, D-alanine substituted + 0.00180606 Anteisoheptadecanoyllipoteichoic acid (n=24), linked, D-alanine substituted + 0.00858713 Stearoylcardiolipin (B. subtilis) + 0.00858713 Isoheptadecanoylcardiolipin (B. subtilis) + 0.00858713 Anteisoheptadecanoylcardiolipin (B. subtilis) + Protein biosynthesis + DNA replication + RNA transcription => 45.354 H2O + 41.257 ADP + 41.2491 Phosphate + 0.184897 PPi + 0.00793966 Dimethylbenzimidazole + 0.00793966 Cobinamide + Biomass + 0.00793966 apo-ACP + 0.00722423 Peptidoglycan polymer (n-1 subunits)